AGORA2 Streptococcus agalactiae GB00111: Cell wall biosynthesis
Organism: Streptococcus agalactiae GB00111
60 reactions and 34 genes.

1. R07384
   CMP + 2 H+ + Plasmenylethanolamine ⇌ 1-Alkenyl-2-acylglycerol + CDP-ethanolamine(1-)  (cytosol)
   Genes: WP_000480024.1 or SAG0311_RS111460

2. CDP-glycerol polyglycerophosphate glycerophosphotransferase
   N-Acetyl-beta-D-mannosaminyl-1,4-N-acetyl-D- glucosaminyldiphosphoundecaprenol + 45 CDPglycerol ⇌ 45 CMP + 45 H+ + Prenol-45n teichoic acid  (cytosol)

3. D-alanine-polyphosphoribitol ligase
   45 D-alanine + 45 ATP + Prenol-45n teichoic acid → 45 AMP + 45 H2O + 45 Diphosphate + Prenol-45n teichoic acid-alanine substituted  (cytosol)
   Genes: SAG0311_RS113500 and (SAG0311_RS113490 or dltC [WP_000351975.1]) and SAG0311_RS113485 and SAG0311_RS113495

4. Teichoic acid D-alanine substituted export
   Peptidoglycan polymer (n-1 subunits) + Prenol-45n teichoic acid-alanine substituted ⇌ glycerol teichoic acid (n=45), linked, D-ala substituted + Undecaprenyl phosphate  (cytosol)

5. UDP-N-acetylglucosamine:undecaprenylphosphate N-acetylglucosamine -1-phosphate transferase, EC 2.7.8.33
   UDP-N-acetyl-alpha-D-glucosamine(2-) + Undecaprenyl phosphate → UMP + Undecaprenyl diphospho N-acetyl-glucosamine  (cytosol)
   Genes: SAG0311_RS115125

6. Minor teichoic acid synthesis (n=30)
   H2O + 30 UDP-N-acetyl-D-galactosamine(2-) + 30 UDPglucose ⇌ minor teichoic acid (acetylgalactosamine glucose phosphate, n=30) + 30 UDP + 30 UMP  (cytosol)

7. phospho-N-acetylmuramoyl-pentapeptide-transferase (gamma-glutamate), EC 2.7.8.13
   UDP-N-acetylmuramoyl-L-alanyl-gamma-D-glutamyl-L-lysyl-D-alanyl-D-alanine + Undecaprenyl phosphate → Undecaprenyl-diphospho-N-acetylmuramoyl-L-alanyl-gamma-D-glutamyl-L-lysyl-D-alanyl-D-alanine + UMP  (cytosol)
   Genes: SAG0311_RS111460 or WP_000480024.1

8. UDP-N-acetylglucosamine-N-acetylmuramyl-(pentapeptide)pyrophosphoryl-undecaprenol N-acetylglucosamine transferase, EC 2.4.1.227
   Undecaprenyl-diphospho-N-acetylmuramoyl-L-alanyl-gamma-D-glutamyl-L-lysyl-D-alanyl-D-alanine + UDP-N-acetyl-alpha-D-glucosamine(2-) → H+ + Undecaprenyl-diphospho-N-acetylmuramoyl-(N-acetylglucosamine)-L-alanyl-gamma-D-glutamyl-L-lysyl-D-alanyl-D-alanine + UDP  (cytosol)
   Genes: SAG0311_RS113740 or QOR44_RS02635 [WP_000516700.1]

9. glutamine synthetase (uaaGgla), EC 6.3.1.2
   ATP + Ammonium + Undecaprenyl-diphospho-N-acetylmuramoyl-(N-acetylglucosamine)-L-alanyl-gamma-D-glutamyl-L-lysyl-D-alanyl-D-alanine → ADP + H+ + phosphate + Undecaprenyl-diphospho-N-acetylmuramoyl-(N-acetylglucosamine)-L-alanyl-D-isoglutaminyl-L-lysyl-D-alanyl-D-alanine  (cytosol)
   Genes: SAG0311_RS113365

10. phospho-N-acetylmuramoyl-pentapeptide-transferase (meso-2,6-diaminopimelate), EC 2.7.8.13
   Undecaprenyl phosphate + UDP-N-acetylmuramoyl-L-alanyl-D-glutamyl-meso-2,6-diaminopimeloyl-D-alanyl-D-alanine → Undecaprenyl-diphospho-N-acetylmuramoyl-L-alanyl-D-glutamyl-meso-2,6-diaminopimeloyl-D-alanyl-D-alanine + UMP  (cytosol)
   Genes: SAG0311_RS111460 or WP_000480024.1

11. UDP-N-acetylglucosamine-N-acetylmuramyl-(pentapeptide)pyrophosphoryl-undecaprenol N-acetylglucosamine transferase, EC 2.4.1.227
   UDP-N-acetyl-alpha-D-glucosamine(2-) + Undecaprenyl-diphospho-N-acetylmuramoyl-L-alanyl-D-glutamyl-meso-2,6-diaminopimeloyl-D-alanyl-D-alanine → H+ + Undecaprenyl-diphospho-N-acetylmuramoyl-(N-acetylglucosamine)-L-ala-D-glu-meso-2,6-diaminopimeloyl-D-ala-D-ala + UDP  (cytosol)
   Genes: SAG0311_RS113740 or QOR44_RS02635 [WP_000516700.1]

12. glutamine synthetase (uaagmda), EC 6.3.1.2
   ATP + Ammonium + Undecaprenyl-diphospho-N-acetylmuramoyl-(N-acetylglucosamine)-L-ala-D-glu-meso-2,6-diaminopimeloyl-D-ala-D-ala → ADP + H+ + phosphate + Undecaprenyl-diphospho-N-acetylmuramoyl-(N-acetylglucosamine)-L-alanyl-D-glutaminyl-meso-2,6-diaminopimeloyl-D-alanyl-D-alanine  (cytosol)
   Genes: SAG0311_RS113365

13. Peptidoglycan subunit synthesis
   Peptidoglycan polymer (n-1 subunits) + H+ + Undecaprenyl-diphospho-N-acetylmuramoyl-(N-acetylglucosamine)-L-ala-D-glu-meso-2,6-diaminopimeloyl-D-ala-D-ala → Peptidoglycan polymer (n subunits) + CO2 + Undecaprenyl diphosphate  (cytosol)
   Genes: SAG0311_RS111510 or SAG0311_RS120870 or SAG0311_RS114225

14. undecaprenyl-diphosphatase, EC 3.6.1.27
   H2O + Undecaprenyl diphosphate → H+ + phosphate + Undecaprenyl phosphate  (cytosol)
   Genes: WP_000905327.1 or SAG0311_RS115115

15. Teichoic acid glucose substituted export
   Peptidoglycan polymer (n-1 subunits) + Prenol-45n teichoic acid-glucose substituted ⇌ glycerol teichoic acid (n=45), linked, glucose substituted + Undecaprenyl phosphate  (cytosol)

16. Teichoic acid unsubstituted export
   Peptidoglycan polymer (n-1 subunits) + Prenol-45n teichoic acid ⇌ glycerol teichoic acid (n=45), linked, unsubstituted + Undecaprenyl phosphate  (cytosol)

17. Polyglycerol-phosphate alpha-glucosyltransferase
   Prenol-45n teichoic acid + 45 UDPglucose ⇌ 45 H+ + Prenol-45n teichoic acid-glucose substituted + 45 UDP  (cytosol)

18. Ethanolamine ammonia-lyase, EC 4.3.1.7
   Ethanolamine → Acetaldehyde + Ammonium  (cytosol)
   Genes: WP_000625675.1 or SAG0311_RS117970

19. glucosamine-1-phosphate N-acetyltransferase, EC 2.3.1.157
   Acetyl-CoA + D-Glucosamine 1-phosphate → N-Acetyl-D-glucosamine 1-phosphate + CoA + H+  (cytosol)
   Genes: 1154902.3.124_5_4.peg

20. glutamine synthetase (uaaAgld), EC 6.3.1.2
   ATP + Ammonium + Undecaprenyl-diphospho-N-acetylmuramoyl-(N-acetylglucosamine)-L-alanyl-D-glutamyl-L-lysyl-D-alanyl-D-alanine → ADP + H+ + phosphate + Undecaprenyl-diphospho-N-acetylmuramoyl-(N-acetylglucosamine)-L-alanyl-D-glutaminyl-L-lysyl-D-alanyl-D-alanine  (cytosol)
   Genes: SAG0311_RS113365

21. Hexadecanoyl(palmitoyl)-glycerol-3-phosphate O-acyltransferase
   Glycerol 3-phosphate + fa6coa,Iso-C16:0 CoA Isohexadecanoyl-CoA ⇌ 1-hexadecanoyl-sn-glycerol 3-phosphate + CoA  (cytosol)
   Genes: WP_001021321.1 or (SAG0311_RS116305 and SAG0311_RS118100)

22. isoheptadecanoyl-UDP-glucosyltransferase (monoglucosyl)
   1,2-Diisoheptadecanoyl-sn-glycerol + UDPglucose ⇌ H+ + Monoglucosyl-1,2 diisoheptadecanoylglycerol + UDP  (cytosol)

23. isoheptadecanoyl-UDP-glucosyltransferase (diglucosyl)
   Monoglucosyl-1,2 diisoheptadecanoylglycerol + UDPglucose ⇌ Diglucosyl-1,2 diisoheptadecanoylglycerol + H+ + UDP  (cytosol)

24. isoheptadecanoyl-lipoteichoic acid synthesis (n=24), linked, unsubstituted, EC 2.7.8.12
   24 CDPglycerol + Diglucosyl-1,2 diisoheptadecanoylglycerol ⇌ 24 CMP + 24 H+ + Isoheptadecanoyllipoteichoic acid (n=24), linked, unsubstituted  (cytosol)

25. Isoheptadecanoyl-lipoteichoic acid synthesis n=24 linked glucose substituted
   Isoheptadecanoyllipoteichoic acid (n=24), linked, unsubstituted + 24 UDPglucose ⇌ 24 H+ + Isoheptadecanoyllipoteichoic acid (n=24), linked, glucose substituted + 24 UDP  (cytosol)

26. Isoheptadecanoyl-lipoteichoic acid synthesis n=24 unlinked D-alanine substituted
   24 D-alanine + 24 ATP + Isoheptadecanoyllipoteichoic acid (n=24), linked, unsubstituted → 24 AMP + 24 H2O + Isoheptadecanoyllipoteichoic acid (n=24), linked, D-alanine substituted + 24 Diphosphate  (cytosol)
   Genes: SAG0311_RS113485

27. isoheptadecanoyl-lipoteichoic acid synthesis (n=24), linked, N-acetylglucosamine substituted, EC 2.7.8.-
   Isoheptadecanoyllipoteichoic acid (n=24), linked, unsubstituted + 24 UDP-N-acetyl-alpha-D-glucosamine(2-) ⇌ 24 H+ + Isoheptadecanoyllipoteichoic acid (n=24), linked, N-acetyl-D-glucosamine + 24 UDP  (cytosol)
   Genes: SAG0311_RS115125

28. phosphoglucosamine mutase, EC 5.4.2.10
   D-Glucosamine 1-phosphate ⇌ D-Glucosamine 6-phosphate  (cytosol)
   Genes: 1154902.3.1217_3.peg

29. Stearoyl-glycerol-3-phosphate O-acyltransferase
   Glycerol 3-phosphate + Stearoyl-CoA (n-C18:0CoA) → 1-octadecanoyl-sn-glycerol 3-phosphate + CoA  (cytosol)
   Genes: WP_001021321.1 or (SAG0311_RS118100 and SAG0311_RS116305)

30. Stearoyl-UDP-glucosyltransferase monoglucosyl
   1,2-Diacyl-sn-glycerol (dioctadecanoyl, n-C18:0) + UDPglucose → H+ + Monoglucosyl-1,2 distearoylglycerol + UDP  (cytosol)

31. Stearoyl-UDP-glucosyltransferase diglucosyl
   Monoglucosyl-1,2 distearoylglycerol + UDPglucose → Diglucosyl-1,2 distearoylglycerol + H+ + UDP  (cytosol)

32. stearoyl-lipoteichoic acid synthesis (n=24), linked, unsubstituted, EC 2.7.8.12
   24 CDPglycerol + Diglucosyl-1,2 distearoylglycerol ⇌ 24 CMP + 24 H+ + Stearoyllipoteichoic acid (n=24), linked, unsubstituted  (cytosol)

33. Stearoyl-lipoteichoic acsd synthesis n=24 linked glucose substituted
   Stearoyllipoteichoic acid (n=24), linked, unsubstituted + 24 UDPglucose ⇌ 24 H+ + Stearoyllipoteichoic acid (n=24), linked, glucose substituted + 24 UDP  (cytosol)

34. Stearoyl-lipoteichoic acid synthesis n=24 unlinked D-alanine substituted
   24 D-alanine + 24 ATP + Stearoyllipoteichoic acid (n=24), linked, unsubstituted → 24 AMP + 24 H2O + 24 Diphosphate + Stearoyllipoteichoic acid (n=24), linked, D-alanine substituted  (cytosol)
   Genes: SAG0311_RS113485

35. stearoyl-lipoteichoic acid synthesis (n=24), linked, N-acetylglucosamine substituted, EC 2.7.8.-
   Stearoyllipoteichoic acid (n=24), linked, unsubstituted + 24 UDP-N-acetyl-alpha-D-glucosamine(2-) ⇌ 24 H+ + Stearoyllipoteichoic acid (n=24), linked, N-acetyl-D-glucosamine + 24 UDP  (cytosol)
   Genes: SAG0311_RS115125

36. Tetradecanoyl-CoA(myristoyl)-glycerol-3-phosphate O-acyltransferase
   Glycerol 3-phosphate + Tetradecanoyl-CoA (n-C14:0CoA) ⇌ 1-tetradecanoyl-sn-glycerol 3-phosphate + CoA  (cytosol)
   Genes: WP_001021321.1 or (SAG0311_RS118100 and SAG0311_RS116305)

37. DTDP-4-Dehydrorhamnose 3, 5-Epimerase, EC 5.1.3.13
   dTDP-4-dehydro-6-deoxy-alpha-D-glucose(2-) → dTDP-4-dehydro-6-deoxy-L-mannose(2-)  (cytosol)
   Genes: SAG0311_RS116955 or WP_000139163.1

38. anteisoheptadecanoyl-lipoteichoic acid synthesis (n=24), linked, unsubstituted, EC 2.7.8.12
   24 CDPglycerol + Diglucosyl-1,2 dianteisoheptadecanoylglycerol ⇌ Anteisoheptadecanoyllipoteichoic acid (n=24), linked, unsubstituted + 24 CMP + 24 H+  (cytosol)

39. Anteisoheptadecanoyl-lipoteichoic acid synthesis n=24 linked glucose substituted
   Anteisoheptadecanoyllipoteichoic acid (n=24), linked, unsubstituted + 24 UDPglucose ⇌ Anteisoheptadecanoyllipoteichoic acid (n=24), linked, glucose substituted + 24 H+ + 24 UDP  (cytosol)

40. Anteisoheptadecanoyl-lipoteichoic acid synthesis n=24 unlinked D-alanine substituted
   Anteisoheptadecanoyllipoteichoic acid (n=24), linked, unsubstituted + 24 D-alanine + 24 ATP → Anteisoheptadecanoyllipoteichoic acid (n=24), linked, D-alanine substituted + 24 AMP + 24 H2O + 24 Diphosphate  (cytosol)
   Genes: SAG0311_RS113485

41. anteisoheptadecanoyl-lipoteichoic acid synthesis (n=24), linked, N-acetylglucosamine substituted, EC 2.7.8.-
   Anteisoheptadecanoyllipoteichoic acid (n=24), linked, unsubstituted + 24 UDP-N-acetyl-alpha-D-glucosamine(2-) ⇌ Anteisoheptadecanoyllipoteichoic acid (n=24), linked, N-acetyl-D-glucosamine + 24 H+ + 24 UDP  (cytosol)
   Genes: SAG0311_RS115125

42. Myristoyl-lipoteichoic acid synthesis n=24 unlinked D-alanine substituted
   24 D-alanine + 24 ATP + Myristoyllipoteichoic acid (n=24), linked, unsubstituted → 24 AMP + 24 H2O + Myristoyllipoteichoic acid (n=24), linked, D-alanine substituted + 24 Diphosphate  (cytosol)
   Genes: SAG0311_RS113485

43. Palmitoyl-lipoteichoic acid synthesis n=24 unlinked D-alanine substituted
   24 D-alanine + 24 ATP + Palmitoyllipoteichoic acid (n=24), linked, unsubstituted → 24 AMP + 24 H2O + Palmitoyllipoteichoic acid (n=24), linked, D-alanine substituted + 24 Diphosphate  (cytosol)
   Genes: SAG0311_RS113485

44. Anteisopentadecanoyl-lipoteichoic acid synthesis n=24 unlinked D-alanine substituted
   Anteisopentadecanoyllipoteichoic acid (n=24), linked, unsubstituted + 24 D-alanine + 24 ATP → Anteisopentadecanoyllipoteichoic acid (n=24), linked, D-alanine substituted + 24 AMP + 24 H2O + 24 Diphosphate  (cytosol)
   Genes: SAG0311_RS113485

45. Isotetradecanoyl-lipoteichoic acid synthesis n=24 unlinked D-alanine substituted
   24 D-alanine + 24 ATP + Isotetradecanoyllipoteichoic acid (n=24), linked, unsubstituted → 24 AMP + 24 H2O + Isotetradecanoyllipoteichoic acid (n=24), linked, D-alanine substituted + 24 Diphosphate  (cytosol)
   Genes: SAG0311_RS113485

46. Isopentadecanoyl-lipoteichoic acid synthesis n=24 unlinked D-alanine substituted
   24 D-alanine + 24 ATP + Isopentadecanoyllipoteichoic acid (n=24), linked, unsubstituted → 24 AMP + 24 H2O + Isopentadecanoyllipoteichoic acid (n=24), linked, D-alanine substituted + 24 Diphosphate  (cytosol)
   Genes: SAG0311_RS113485

47. Isohexadecanoyl-lipoteichoic acid synthesis n=24 unlinked D-alanine substituted
   24 D-alanine + 24 ATP + Isohexadecanoyllipoteichoic acid (n=24), linked, unsubstituted → 24 AMP + 24 H2O + Isohexadecanoyllipoteichoic acid (n=24), linked, D-alanine substituted + 24 Diphosphate  (cytosol)
   Genes: SAG0311_RS113485

48. myristoyl-lipoteichoic acid synthesis (n=24), linked, N-acetylglucosamine substituted, EC 2.7.8.-
   Myristoyllipoteichoic acid (n=24), linked, unsubstituted + 24 UDP-N-acetyl-alpha-D-glucosamine(2-) ⇌ 24 H+ + Myristoyllipoteichoic acid (n=24), linked, N-acetyl-D-glucosamine + 24 UDP  (cytosol)
   Genes: SAG0311_RS115125

49. palmitoyl-lipoteichoic acid synthesis (n=24), linked, N-acetylglucosamine substituted, EC 2.7.8.-
   Palmitoyllipoteichoic acid (n=24), linked, unsubstituted + 24 UDP-N-acetyl-alpha-D-glucosamine(2-) ⇌ 24 H+ + Palmitoyllipoteichoic acid (n=24), linked, N-acetyl-D-glucosamine + 24 UDP  (cytosol)
   Genes: SAG0311_RS115125

50. anteisopentadecanoyl-lipoteichoic acid synthesis (n=24), linked, N-acetylglucosamine substituted, EC 2.7.8.-
   Anteisopentadecanoyllipoteichoic acid (n=24), linked, unsubstituted + 24 UDP-N-acetyl-alpha-D-glucosamine(2-) ⇌ Anteisopentadecanoyllipoteichoic acid (n=24), linked, N-acetyl-D-glucosamine + 24 H+ + 24 UDP  (cytosol)
   Genes: SAG0311_RS115125

51. isotetradecanoyl-lipoteichoic acid synthesis (n=24), linked, N-acetylglucosamine substituted, EC 2.7.8.-
   Isotetradecanoyllipoteichoic acid (n=24), linked, unsubstituted + 24 UDP-N-acetyl-alpha-D-glucosamine(2-) ⇌ 24 H+ + Isotetradecanoyllipoteichoic acid (n=24), linked, N-acetyl-D-glucosamine + 24 UDP  (cytosol)
   Genes: SAG0311_RS115125

52. isopentadecanoyl-lipoteichoic acid synthesis (n=24), linked, N-acetylglucosamine substituted, EC 2.7.8.-
   Isopentadecanoyllipoteichoic acid (n=24), linked, unsubstituted + 24 UDP-N-acetyl-alpha-D-glucosamine(2-) ⇌ 24 H+ + Isopentadecanoyllipoteichoic acid (n=24), linked, N-acetyl-D-glucosamine + 24 UDP  (cytosol)
   Genes: SAG0311_RS115125

53. isohexadecanoyl-lipoteichoic acid synthesis (n=24), linked, N-acetylglucosamine substituted, EC 2.7.8.-
   Isohexadecanoyllipoteichoic acid (n=24), linked, unsubstituted + 24 UDP-N-acetyl-alpha-D-glucosamine(2-) ⇌ 24 H+ + Isohexadecanoyllipoteichoic acid (n=24), linked, N-acetyl-D-glucosamine + 24 UDP  (cytosol)
   Genes: SAG0311_RS115125

54. UDP-N-acetylenolpyruvoylglucosamine reductase, EC 1.1.1.158
   H+ + NADPH + UDP-N-acetyl-3-O-(1-carboxyvinyl)-D-glucosamine → NADP+ + UDP-N-acetylmuramate  (cytosol)
   Genes: murB [WP_000598027.1] or SAG0311_RS116100

55. UDP-N-acetylmuramoyl-L-alanine synthetase, EC 6.3.2.8
   L-alanine + ATP + UDP-N-acetylmuramate → ADP + H+ + phosphate + UDP-N-acetylmuramoyl-L-alanine  (cytosol)
   Genes: SAG0311_RS112680

56. UDP-N-acetylmuramoyl-L-alanyl-D-glutamate synthetase, EC 6.3.2.9
   ATP + D-Glutamate + UDP-N-acetylmuramoyl-L-alanine → ADP + H+ + phosphate + UDP-N-acetylmuramoyl-L-alanyl-D-glutamate  (cytosol)
   Genes: SAG0311_RS113735 or WP_000849678.1

57. UDP-N-acetylmuramoyl-L-alanyl-D-glutamate:L-lysine ligase
   ATP + L-lysine + UDP-N-acetylmuramoyl-L-alanyl-D-glutamate ⇌ ADP + H+ + phosphate + UDP-N-acetylmuramoyl-L-alanyl-alpha-D-glutamyl-L-lysine  (cytosol)
   Genes: WP_000412418.1 or SAG0311_RS119510

58. UDP-N-acetylmuramoyl-L-alanyl-D-glutamyl-meso-2,6-diaminopimelate synthetase, EC 6.3.2.13
   meso-2,6-Diaminoheptanedioate + ATP + UDP-N-acetylmuramoyl-L-alanyl-D-glutamate → ADP + H+ + phosphate + UDP-N-acetylmuramoyl-L-alanyl-D-gamma-glutamyl-meso-2,6-diaminopimelate  (cytosol)
   Genes: WP_000628277.1

59. UDP-N-acetylmuramoyl-L-alanyl-D-glutamyl-meso-2,6-diaminopimeloyl-D-alanyl-D-alanine synthetase, EC 6.3.2.15
   D-Alanyl-D-alanine + ATP + UDP-N-acetylmuramoyl-L-alanyl-D-gamma-glutamyl-meso-2,6-diaminopimelate → ADP + H+ + phosphate + UDP-N-acetylmuramoyl-L-alanyl-D-glutamyl-meso-2,6-diaminopimeloyl-D-alanyl-D-alanine  (cytosol)

60. Undecaprenyl diphosphate synthase, EC 2.5.1.31
   Farnesyl diphosphate + 8 Isopentenyl diphosphate → 8 Diphosphate + Undecaprenyl diphosphate  (cytosol)
   Genes: SAG0311_RS116480